Others in Klebsiella pneumoniae subsp pneumoniae KPNIH2
Subsystem of AGORA2 Klebsiella pneumoniae subsp pneumoniae KPNIH2, a genome-scale metabolic model of Klebsiella pneumoniae subsp pneumoniae KPNIH2, version 2.01. It holds 4 reactions and 10 genes.
Reactions are grouped by the subsystem they have in other AGORA2 strains.

1. Malonate decarboxylase, EC 4.1.1.89
   Malonate + H+ -> Acetate + CO2  (cytoplasm)
   Genes: unknown gene and KPNIH2_RS04510 and KPNIH2_RS04525 and KPNIH2_RS04520 and (WP_002888347.1 or WP_004152239.1) and KPNIH2_RS04530 and unknown gene
   MetaNetX MNXR8903

2. NADPH protein-disulfide oxidoreductase
   NADP+ + Protein dithiol <-> H+ + NADPH + Protein disulfide  (cytoplasm)
   Genes: KPNIH2_RS02415
   MetaNetX MNXR7442

3. triphosphoribosyl-dephospho-CoA synthase
   ATP + Dephospho-CoA + H+ <-> Adenine + 2-(5-triphosphoribosyl)-3-dephospho-CoA  (cytoplasm)
   Genes: WP_002913827.1 or KPNIH2_RS26250

4. Peptide-methionine thioredoxin-disulfide S-oxidoreductase
   H2O + Peptide-L-methionine + Oxidized thioredoxin <-> Peptide-L-methionine (R)-S-oxide + Reduced thioredoxin  (cytoplasm)
   Genes: KPNIH2_RS02985
   MetaNetX MNXR85179